Nucleotide salvage pathway in Enterococcus faecalis T20
Subsystem of AGORA2 Enterococcus faecalis T20, a genome-scale metabolic model of Enterococcus faecalis T20, version 2.01. It holds 4 reactions and 4 genes.

- Adenine + 5-Phospho-alpha-D-ribose 1-diphosphate → AMP + Diphosphate in the cytosol. Adenine Phosphoribosyltransferase (EC 2.4.2.7, 2.4.2.8), encoded by WMA_RS10050.
- Guanine + 5-Phospho-alpha-D-ribose 1-diphosphate → GMP + Diphosphate in the cytosol. Guanine Phosphoribosyltransferase (EC 2.4.2.22, 2.4.2.7, 2.4.2.8), encoded by WMA_RS04205.
- Hypoxanthine + 5-Phospho-alpha-D-ribose 1-diphosphate → IMP + Diphosphate in the cytosol. Hypoxanthine Phosphoribosyltransferase (Hypoxanthine) (EC 2.4.2.8), encoded by WMA_RS04205.
- 5-Phospho-alpha-D-ribose 1-diphosphate + uracil → Diphosphate + UMP in the cytosol. uracil phosphoribosyltransferase (EC 2.4.2.9), encoded by WMA_RS10210 and (WMA_RS10210 or WMA_RS12815).